One subsystem of Path2Models BMID000000142470, a genome-scale metabolic model of Oscillatoria nigro-viridis PCC 7112: 30 reactions and 21 genes.
The model assigns no subsystems; reactions are grouped by the KEGG pathway of their KEGG reaction, so a group may be only a fragment of its pathway. Arrows are two-way because the pipeline did not curate directions.

1. 4-(2-carboxyphenyl)-4-oxobutanoyl-CoA dehydratase (cyclizing), EC 4.1.3.36
   H2O + 1,4-dihydroxy-2-naphthoyl-CoA(4-) ⇌ H(+) + 4-(2'-carboxyphenyl)-4-oxobutyryl-CoA  (intracellular)
   Genes: Osc7112_2522
   KEGG R07263

2. O-Succinylbenzoate:CoA ligase (AMP-forming), EC 6.2.1.26
   diphosphate(3-) + AMP + 4-(2'-carboxyphenyl)-4-oxobutyryl-CoA ⇌ CoA + 2-succinatobenzoate + ATP  (intracellular)
   Genes: Osc7112_5496
   KEGG R04030

3. (1R,6R)-6-hydroxy-2-succinylcyclohexa-2,4-diene-1-carboxylate hydrolyase (2-succinylbenzoate-forming), EC 4.2.1.113
   2-succinatobenzoate + H2O ⇌ (1R,6R)-2-(3-carboxylatopropanoyl)-6-hydroxycyclohexa-2,4-diene-1-carboxylate  (intracellular)
   Genes: Osc7112_5497
   KEGG R04031

4. 2-succinyl-6-hydroxy-2,4-cyclohexadiene-1-carboxylate synthase, EC 4.2.99.20
   (1R,6R)-2-(3-carboxylatopropanoyl)-6-hydroxycyclohexa-2,4-diene-1-carboxylate + pyruvate ⇌ 2-succinyl-5-enolpyruvyl-6-hydroxy-3-cyclohexene-1-carboxylate  (intracellular)
   Genes: Osc7112_5498
   KEGG R08166

5. 2-succinyl-5-enolpyruvyl-6-hydroxy-3-cyclohexene-1-carboxylate synthase, EC 2.2.1.9
   H(+) + 2-oxoglutarate + isochorismate(2-) ⇌ CO(2) + 2-succinyl-5-enolpyruvyl-6-hydroxy-3-cyclohexene-1-carboxylate  (intracellular)
   Genes: Osc7112_5504
   KEGG R08165

6. 4-hydroxy-3-polyprenylbenzoate carboxy-lyase, EC 4.1.1.-
   H(+) + 4-Hydroxy-3-polyprenylbenzoate ⇌ CO(2) + 2-Polyprenylphenol  (intracellular)
   Genes: Osc7112_3016 or Osc7112_4421
   KEGG R04985

7. 3-octaprenyl-4-hydroxybenzoate carboxy-lyase, EC 4.1.1.-
   H(+) + 4-hydroxy-3-octaprenylbenzoate ⇌ CO(2) + 2-octaprenylphenol  (intracellular)
   Genes: Osc7112_3016 or Osc7112_4421
   KEGG R04986

8. 4-Hydroxyphenylpyruvate:oxygen oxidoreductase (hydroxylating,decarboxylating), EC 1.13.11.27
   CO(2) + homogentisate ⇌ 3-(4-hydroxyphenyl)pyruvate + dioxygen  (intracellular)
   Genes: Osc7112_3007
   KEGG R02521

9. L-tyrosine:2-oxoglutarate aminotransferase, EC 2.6.1.1, 2.6.1.5, 2.6.1.57, 2.6.1.9
   2-oxoglutarate + L-tyrosine zwitterion ⇌ 3-(4-hydroxyphenyl)pyruvate + L-glutamate  (intracellular)
   Genes: Osc7112_1685 or Osc7112_0594 or Osc7112_2503
   KEGG R00734

10. R08773, EC 1.14.13.-
   H2O + 2-Polyprenyl-6-methoxy-1,4-benzoquinone ⇌ dioxygen + 2-Polyprenyl-6-methoxyphenol  (intracellular)
   Genes: Osc7112_3319
   KEGG R08773

11. S-adenosyl-L-methionine:3-polyprenylcatechol 1-O-methyltransferase, EC 2.1.1.222
   H(+) + S-adenosyl-L-homocysteine + 2-Polyprenyl-6-methoxyphenol ⇌ S-adenosyl-L-methionine + 2-Polyprenyl-6-hydroxyphenol  (intracellular)
   Genes: Osc7112_3696
   KEGG R08769

12. S-adenosyl-L-methionine:3-(all-trans-octaprenyl)benzene-1,2-diol 2-O-methyltransferase, EC 2.1.1.222, 2.1.1.64
   H(+) + 2-methoxy-6-(all-trans-octaprenyl)phenol + S-adenosyl-L-homocysteine ⇌ S-adenosyl-L-methionine + 3-(all-trans-octaprenyl)benzene-1,2-diol  (intracellular)
   Genes: Osc7112_3696
   KEGG R04988

13. R08781, EC 2.1.1.114, 2.1.1.64
   S-adenosyl-L-homocysteine + Ubiquinone ⇌ S-adenosyl-L-methionine + 2-Polyprenyl-3-methyl-5-hydroxy-6-methoxy-1,4-benzoquinone  (intracellular)
   Genes: Osc7112_3696
   KEGG R08781

14. R05614, EC 2.1.1.64
   H(+) + S-adenosyl-L-homocysteine + Ubiquinone-8 ⇌ S-adenosyl-L-methionine + 5-hydroxy-6-methoxy-3-methyl-2-octaprenyl-1,4-benzoquinone  (intracellular)
   Genes: Osc7112_3696
   KEGG R05614

15. R06859, EC 2.1.1.163
   H(+) + Phylloquinone + S-adenosyl-L-homocysteine ⇌ S-adenosyl-L-methionine + demethylphylloquinone  (intracellular)
   Genes: Osc7112_5572
   KEGG R06859

16. R06858, EC 2.5.1.-
   1,4-dihydroxy-2-naphthoate + Phytyl diphosphate ⇌ diphosphate(3-) + CO(2) + demethylphylloquinone  (intracellular)
   Genes: Osc7112_5501
   KEGG R06858

17. all-trans-polyprenyl diphosphate:1,4-dihydroxy-2-naphthoate polyprenyltransferase, EC 2.5.1.74
   1,4-dihydroxy-2-naphthoate + all-trans-Octaprenyl diphosphate ⇌ diphosphate(3-) + CO(2) + 2-Demethylmenaquinone  (intracellular)
   Genes: Osc7112_5501
   KEGG R05617

18. S-adenosyl-L-methione:demethylmenaquinone methyltransferase, EC 2.1.1.163
   H(+) + S-adenosyl-L-homocysteine + Menaquinone ⇌ S-adenosyl-L-methionine + 2-Demethylmenaquinone  (intracellular)
   Genes: Osc7112_5572
   KEGG R04993

19. S-adenosyl-L-methionine:delta-tocopherol 5-O-methyltransferase, EC 2.1.1.95
   H(+) + S-adenosyl-L-homocysteine + beta-tocopherol ⇌ S-adenosyl-L-methionine + delta-tocopherol  (intracellular)
   Genes: Osc7112_4375
   KEGG R07504

20. R07503
   delta-tocopherol ⇌ 2-methyl-6-phytyl-1,4-benzoquinol  (intracellular)
   Genes: Osc7112_5394
   KEGG R07503

21. phytyl-diphosphate:homogentisate phytyltransferase (decarboxylating), EC 2.5.1.-
   H(+) + homogentisate + Phytyl diphosphate ⇌ H(+) + diphosphate(3-) + CO(2) + 2-methyl-6-phytyl-1,4-benzoquinol  (intracellular)
   Genes: Osc7112_4374
   KEGG R07500

22. Polyisopentenylpyrolinate:4-hydroxybenzoate nonaprenyltransferase, EC 2.5.1.-, 2.5.1.39
   H(+) + diphosphate(3-) + 4-Hydroxy-3-polyprenylbenzoate ⇌ 4-hydroxybenzoate + all-trans-Polyprenyl diphosphate  (intracellular)
   Genes: Osc7112_2120
   KEGG R05000

23. all-trans-octaprenyl-diphosphate:4-hydroxybenzoate 3-octaprenyltransferase, EC 2.5.1.-, 2.5.1.39
   4-hydroxybenzoate + all-trans-Octaprenyl diphosphate ⇌ diphosphate(3-) + 4-hydroxy-3-octaprenylbenzoate  (intracellular)
   Genes: Osc7112_2120
   KEGG R05615

24. S-adenosyl-L-methionine:gamma-tocopherol 5-O-methyltransferase, EC 2.1.1.95
   H(+) + S-adenosyl-L-homocysteine + (+)-alpha-tocopherol ⇌ S-adenosyl-L-methionine + gamma-tocopherol  (intracellular)
   Genes: Osc7112_4375
   KEGG R07236

25. R08774, EC 2.1.1.201
   S-adenosyl-L-homocysteine + 2-Polyprenyl-3-methyl-6-methoxy-1,4-benzoquinone ⇌ S-adenosyl-L-methionine + 2-Polyprenyl-6-methoxy-1,4-benzoquinone  (intracellular)
   Genes: Osc7112_5572
   KEGG R08774

26. methyltransferase, EC 2.1.1.163, 2.1.1.201
   H(+) + S-adenosyl-L-homocysteine + 2-Octaprenyl-3-methyl-6-methoxy-1,4-benzoquinone ⇌ S-adenosyl-L-methionine + 6-methoxy-2-octaprenyl-1,4-benzoquinone  (intracellular)
   Genes: Osc7112_5572
   KEGG R04990

27. R04989, EC 1.14.13.-
   2-methoxy-6-(all-trans-octaprenyl)phenol + dioxygen + NADPH ⇌ 6-methoxy-2-octaprenyl-1,4-benzoquinone + H2O + NADP(+)  (intracellular)
   Genes: Osc7112_3319
   KEGG R04989

28. R07502
   gamma-tocopherol ⇌ 2,3-dimethyl-6-phytyl-1,4-benzoquinol  (intracellular)
   Genes: Osc7112_5394
   KEGG R07502

29. chorismate hydroxymutase, EC 5.4.4.2, 5.4.99.6
   chorismate(2-) ⇌ isochorismate(2-)  (intracellular)
   Genes: Osc7112_5502
   KEGG R01717

30. 1,4-dihydroxy-2-naphthoyl-CoA hydrolase, EC 3.1.2.28
   H2O + 1,4-dihydroxy-2-naphthoyl-CoA(4-) ⇌ H(+) + CoA + 1,4-dihydroxy-2-naphthoate  (intracellular)
   Genes: Osc7112_5494
   KEGG R07262

Subsystem: Ubiquinone and other terpenoid-quinone biosynthesis